AGORA2 Enterococcus faecalis UAA902: Valine, leucine, and isoleucine metabolism
Organism: Enterococcus faecalis UAA902
16 reactions and 8 genes.

1. (S)-2-methylbutanoyl-CoA:enzyme N6-(dihydrolipoyl)lysine S-(2-methylbutanoyl)transferase, EC 2.3.1.168
   2-methylbutanoyl-CoA(4-) + dihydrolipoamide <-> S-(2-Methylbutanoyl)-dihydrolipoamide + Coenzyme A  (cytosol)
   Genes: SCG_RS11190

2. 3-methylbutanoyl-CoA:enzyme N6-(dihydrolipoyl)lysine, EC 2.3.1.168
   dihydrolipoamide + Isovaleryl-CoA <-> S-(2-Methylbutanoyl)-dihydrolipoamide + Coenzyme A  (cytosol)
   Genes: SCG_RS11190

3. LPAMMBT2, EC 1.2.4.4
   2-Methyl-1-hydroxybutyl-TPP + lipoamide <-> S-(2-Methylbutanoyl)-dihydrolipoamide + Thiamine diphosphate  (cytosol)
   Genes: SCG_RS11200 and SCG_RS11195

4. Branched-chain alpha-keto acid dehydrogenase, E1 component, beta subunit (EC 1.2.4.4)
   3-methyl-2-oxobutanoate + proton + Thiamine diphosphate -> 2-Methyl-1-hydroxypropyl-TPP + Carbon dioxide  (cytosol)
   Genes: SCG_RS11200 and SCG_RS11195

5. LPAMMPT, EC 1.2.4.4
   2-Methyl-1-hydroxypropyl-TPP + lipoamide <-> S-(2-Methylpropanoyl)-dihydrolipoamide + Thiamine diphosphate  (cytosol)
   Genes: SCG_RS11195 and SCG_RS11200

6. 2-methylpropanoyl-coa[c]:enzyme N6-(dihydrolipoyl)lysine, EC 2.3.1.168
   dihydrolipoamide + isobutyryl-CoA(4-) <-> S-(2-Methylpropanoyl)-dihydrolipoamide + Coenzyme A  (cytosol)
   Genes: SCG_RS11190

7. 3 methyl 2 oxopentanoate decarboxylase, EC 1.2.4.4
   3-methyl-2-oxopentanoate + proton + Thiamine diphosphate -> 2-Methyl-1-hydroxybutyl-TPP + Carbon dioxide  (cytosol)
   Genes: SCG_RS11200 and SCG_RS11195

8. 4-methyl-2-oxopentanoate decarboxylase, EC 1.2.4.4
   4-methyl-2-oxopentanoate + proton + Thiamine diphosphate -> 3-Methyl-1-hydroxybutyl-TPP + Carbon dioxide  (cytosol)
   Genes: SCG_RS11200 and SCG_RS11195

9. LPAMMBT, EC 1.2.4.4
   3-Methyl-1-hydroxybutyl-TPP + lipoamide <-> S-(3-Methylbutanoyl)-dihydrolipoamide + Thiamine diphosphate  (cytosol)
   Genes: SCG_RS11195 and SCG_RS11200

10. pyruvatethiamin diphosphate acetaldehydetransferase, EC 2.2.1.6
   proton + Pyruvate + Thiamine diphosphate -> Carbon dioxide + Hydroxy ethyl Thiamin diphosphate  (cytosol)
   Genes: SCG_RS09375 or (SCG_RS10060 and SCG_RS10065)

11. Lipoamide synthase, EC 1.2.4.1
   S-Acetyldihydrolipoamide + Thiamine diphosphate -> Hydroxy ethyl Thiamin diphosphate + lipoamide  (cytosol)
   Genes: SCG_RS10065 and SCG_RS10060

12. Isoleucine Transaminase, EC 2.6.1.42
   2-Oxoglutarate + L-isoleucine <-> 3-methyl-2-oxopentanoate + L-glutamate  (cytosol)
   Genes: 1157371.3.1677_18.peg

13. Leucine Transaminase, EC 2.6.1.42, 2.6.1.6, 2.6.1.67
   2-Oxoglutarate + L-leucine <-> 4-methyl-2-oxopentanoate + L-glutamate  (cytosol)
   Genes: 1157371.3.1677_18.peg

14. Valine Transaminase, EC 2.6.1.42, 2.6.1.6
   2-Oxoglutarate + L-valine <-> 3-methyl-2-oxobutanoate + L-glutamate  (cytosol)
   Genes: 1157371.3.1677_18.peg

15. methylmalonate-semialdehyde dehydrogenase, EC 1.2.1.27
   2-methyl-3-oxopropanoate + Coenzyme A + Nicotinamide adenine dinucleotide -> Carbon dioxide + Nicotinamide adenine dinucleotide - reduced + Propanoyl-CoA  (cytosol)
   Genes: SCG_RS13220

16. methylmalonate-semialdehyde dehydrogenase (malonic semialdehyde), EC 1.2.1.27
   Coenzyme A + 3-oxopropanoate + Nicotinamide adenine dinucleotide -> Acetyl-CoA + Carbon dioxide + Nicotinamide adenine dinucleotide - reduced  (cytosol)
   Genes: SCG_RS13220